One subsystem of SRR9220803.asm1 (Gibbons-Lab/2021_microbiome_course_data), a genome-scale metabolic model of an organism or community that the file does not name: 13 reactions and 11 genes.
The model file names no subsystems; reactions are grouped by the subsystem or pathway that their identifiers have in BiGG, VMH, KEGG or MetaCyc, so a group may be only a fragment of its pathway.

1. Folate reductase, EC 1.5.1.3
   Folate + NADPH + H+ → 7,8-Dihydrofolate + NADP+  (cytosol)
   Genes: k141_27_233

2. Formate-tetrahydrofolate ligase, EC 6.3.4.3
   ATP + Formate + 5,6,7,8-Tetrahydrofolate → 10-Formyltetrahydrofolate + ADP + Phosphate  (cytosol)
   Genes: k141_15_311 or k141_27_11

3. Methenyltetrahydrofolate cyclohydrolase, EC 1.5.1.15, 3.5.4.9
   H2O + 5,10-Methenyltetrahydrofolate ⇌ 10-Formyltetrahydrofolate + H+  (cytosol)
   Genes: k141_15_311 or k141_27_11

4. Glycine Cleavage System, EC 1.4.4.2, 1.8.1.4, 2.1.2.10
   Glycine + NAD+ + 5,6,7,8-Tetrahydrofolate → CO2 + 5,10-Methylenetetrahydrofolate + NADH + Ammonium  (cytosol)
   Genes: k141_5_46 or (k141_12_57 and k141_5_46)

5. Methylenetetrahydrofolate dehydrogenase (NADP), EC 1.5.1.5
   5,10-Methylenetetrahydrofolate + NADP+ ⇌ 5,10-Methenyltetrahydrofolate + NADPH  (cytosol)
   Genes: k141_15_311 or k141_27_11

6. Methenyltetrahydrofolate cyclohydrolase, EC 1.5.1.15, 3.5.4.9
   H2O + 5,10-Methenyltetrahydrofolate → 10-Formyltetrahydrofolate + H+  (cytosol)
   Genes: k141_15_311

7. Tetrahydrofolate aminomethyltransferase, EC 2.1.2.10
   H2O + 5,10-Methenyltetrahydrofolate → 5-Formyltetrahydrofolate + H+  (cytosol)
   Genes: k141_12_5

8. 5 formethyltetrahydrofolate cyclo ligase, EC 6.3.3.2
   5-Formyltetrahydrofolate + ATP → ADP + 5,10-Methenyltetrahydrofolate + Phosphate  (cytosol)
   Genes: k141_27_129

9. Methylenetetrahydrofolate dehydrogenase  NAD, EC 1.5.1.15
   5,10-Methylenetetrahydrofolate + NAD+ → 5,10-Methenyltetrahydrofolate + NADH  (cytosol)
   Genes: k141_15_311

10. 5,10-methylenetetrahydrofolate reductase (NADH), EC 1.5.1.20
   2 H+ + 5,10-Methylenetetrahydrofolate + NADH → 5-Methyltetrahydrofolate + NAD+  (cytosol)
   Genes: k141_15_205

11. 5 10 methylenetetrahydrofolatereductase  NADPH, EC 1.5.1.20
   2 H+ + 5,10-Methylenetetrahydrofolate + NADPH → 5-Methyltetrahydrofolate + NADP+  (cytosol)
   Genes: k141_15_205

12. 2-amino-4-hydroxy-6-hydroxymethyldihydropteridine diphosphokinase
   2 Amino 4 hydroxy 6 hydroxymethyl 7 8 dihydropteridine + ATP → 2 Amino 4 hydroxy 6 hydroxymethyl 7 8 dihydropteridine diphosphate + AMP + H+  (cytosol)
   Genes: k141_27_254 or k141_27_255 or k141_27_256

13. Dihydropteroate synthase, EC 2.5.1.15
   2 Amino 4 hydroxy 6 hydroxymethyl 7 8 dihydropteridine diphosphate + 4-Aminobenzoate → Dihydropteroate + Diphosphate  (cytosol)
   Genes: k141_27_255

Subsystem: Folate Metabolism